Pathway: Metabolic pathways - Streptomyces griseofuscus (part 7 of 10)
KEGG pathway sgf01100
Organism: Streptomyces griseofuscus (Prokaryotes > Bacteria > Actinomycetota > Streptomyces)
Genes are placed on KEGG's reference pathway by orthology. The organism may not use every step.

Further reactions:
  2-Hydroxy-5-methyl-1-naphthoate <=> 2,7-Dihydroxy-5-methyl-1-naphthoate. 2-Hydroxy-5-methyl-1-naphthoate + 2 Reduced ferredoxin + 2 H+ + Oxygen <=> 2,7-Dihydroxy-5-methyl-1-naphthoate + 2 Oxidized ferredoxin + H2O (R10796, EC 1.14.15.31). Catalysed by 2-hydroxy-5-methyl-1-naphthoate 7-hydroxylase: HEP81_01125, HEP81_01693, HEP81_07958.
  dTDP-4-amino-4,6-dideoxy-D-glucose <=> dTDP-3-oxo-4,6-dideoxy-D-glucose. dTDP-4-amino-4,6-dideoxy-D-glucose + S-Adenosyl-L-methionine + Reduced acceptor <=> dTDP-3-oxo-4,6-dideoxy-D-glucose + Ammonia + L-Methionine + 5'-Deoxyadenosine + Acceptor (R08583, EC 4.3.1.30). Catalysed by dTDP-4-amino-4,6-dideoxy-D-glucose ammonia-lyase: desII (HEP81_07916).
  cis-4-Hydroxy-D-proline <=> 1-Pyrroline-4-hydroxy-2-carboxylate. cis-4-Hydroxy-D-proline + Acceptor <=> 1-Pyrroline-4-hydroxy-2-carboxylate + Reduced acceptor (R11428, EC 1.5.99.-). Catalysed by D-hydroxyproline dehydrogenase subunit beta: HEP81_00311; D-hydroxyproline dehydrogenase subunit alpha: HEP81_00309.
  1-Pyrroline-4-hydroxy-2-carboxylate <=> 2,5-Dioxopentanoate. 1-Pyrroline-4-hydroxy-2-carboxylate + H2O <=> 2,5-Dioxopentanoate + Ammonia (R02280, EC 3.5.4.22). Catalysed by 1-pyrroline-4-hydroxy-2-carboxylate deaminase: HEP81_00306.
  2,5-Dioxopentanoate <=> 2-Oxoglutarate. 2,5-Dioxopentanoate + NADP+ + H2O <=> 2-Oxoglutarate + NADPH + H+ (R00264, EC 1.2.1.3). Catalysed by aldehyde dehydrogenase (NAD+): HEP81_03058, HEP81_03553, HEP81_05430, HEP81_06066.
  delta-Carotene <=> alpha-Carotene (R06962, EC 5.5.1.19). Catalysed by lycopene beta-cyclase: HEP81_07767, HEP81_07983.
  1,6-Anhydro-N-acetyl-beta-muramate <=> N-Acetylmuramic acid 6-phosphate. ATP + 1,6-Anhydro-N-acetyl-beta-muramate + H2O <=> ADP + N-Acetylmuramic acid 6-phosphate (R12755, EC 2.7.1.170). Catalysed by anhydro-N-acetylmuramic acid kinase: HEP81_01221.
  Prephenate <=> 3-(4-Hydroxyphenyl)pyruvate. Prephenate + NAD+ <=> 3-(4-Hydroxyphenyl)pyruvate + CO2 + NADH + H+ (R01728, EC 1.3.1.12). Catalysed by prephenate dehydrogenase: HEP81_06016.
  Benzyl alcohol <=> Benzaldehyde. Benzyl alcohol + NAD+ <=> Benzaldehyde + NADH + H+ (R01763, EC 1.1.1.90). Catalysed by aryl-alcohol dehydrogenase: HEP81_07465.
  L-Arogenate <=> L-Phenylalanine. L-Arogenate <=> L-Phenylalanine + H2O + CO2 (R00691, EC 4.2.1.51). Catalysed by prephenate dehydratase: pheA.
  N-Acetyl-D-mannosamine <=> N-Acetylneuraminate. N-Acetylneuraminate + Orthophosphate <=> N-Acetyl-D-mannosamine + Phosphoenolpyruvate + H2O (R01804, EC 2.5.1.56). Catalysed by N-acetylneuraminate synthase: HEP81_03086.
  L-Glutamate 5-semialdehyde <=> L-Glutamate. L-Glutamate 5-semialdehyde + NADP+ + H2O <=> L-Glutamate + NADPH + H+ (R13148, EC 1.2.1.88). Catalysed by 1-pyrroline-5-carboxylate dehydrogenase: pruA (HEP81_02525).
  O-Acetyl-L-serine + Hydrogen sulfide <=> L-Cysteine. O-Acetyl-L-serine + Hydrogen sulfide <=> L-Cysteine + Acetate (R00897, EC 2.5.1.47). Catalysed by cysteine synthase: HEP81_06857.
  L-Ornithine <=> Putrescine. L-Ornithine <=> Putrescine + CO2 (R00670, EC 4.1.1.17). Catalysed by ornithine decarboxylase: HEP81_02061.
  Sphingosine 1-phosphate <=> Ethanolamine phosphate. Sphingosine 1-phosphate <=> Ethanolamine phosphate + Hexadecenal (R06516, EC 4.1.2.27). Catalysed by sphinganine-1-phosphate aldolase: HEP81_07504.
  Betaine aldehyde <=> Betaine. Betaine aldehyde + NAD+ + H2O <=> Betaine + NADH + 2 H+ (R02565, EC 1.2.1.8). Catalysed by betaine-aldehyde dehydrogenase: HEP81_02383, HEP81_02401, HEP81_03133.
  Betaine aldehyde <=> Betaine. Betaine aldehyde + NADP+ + H2O <=> Betaine + NADPH + 2 H+ (R02566, EC 1.2.1.8). Catalysed by betaine-aldehyde dehydrogenase: HEP81_02383, HEP81_02401, HEP81_03133.
  Nitrate <=> Nitrite. Nitrate + Hydroquinone <=> Nitrite + Quinone + H2O (R09497, EC 1.7.5.1). Catalysed by nitrate reductase gamma subunit: HEP81_07444.
  Hexadecanoic acid <=> Palmitoyl-CoA. ATP + Hexadecanoic acid + CoA <=> AMP + Palmitoyl-CoA + Diphosphate (R01280, EC 6.2.1.3). Catalysed by long-chain-fatty-acid---CoA ligase: HEP81_01100, HEP81_01329, HEP81_01414, HEP81_03383, HEP81_05220, HEP81_05636, HEP81_06083, HEP81_06992, HEP81_07939.
  Ubiquinone + NADH + H+ => Ubiquinol + NAD+. Ubiquinone + NADH + H+ + 4 H+ <=> Ubiquinol + NAD+ + 4 H+ (R11945, EC 7.1.1.2). Catalysed by NADH-quinone oxidoreductase subunit A: HEP81_03324, HEP81_03359; NADH-quinone oxidoreductase subunit B: HEP81_03323, HEP81_03358; NADH-quinone oxidoreductase subunit C: ndhJ (HEP81_03322), HEP81_03357; NADH-quinone oxidoreductase subunit D: HEP81_03356, HEP81_03531; NADH-quinone oxidoreductase subunit E: nuoE (HEP81_03355); NADH-quinone oxidoreductase subunit F: nuoF (HEP81_03354); NADH-quinone oxidoreductase subunit G: HEP81_03353; NADH-quinone oxidoreductase subunit H: HEP81_03321, nuoH (HEP81_03352); NADH-quinone oxidoreductase subunit I: HEP81_03320, nuoI (HEP81_03351); NADH-quinone oxidoreductase subunit J: HEP81_03319, HEP81_03350; NADH-quinone oxidoreductase subunit K: nuoK (HEP81_03318), HEP81_03349; NADH-quinone oxidoreductase subunit L: HEP81_03317, HEP81_03348; NADH-quinone oxidoreductase subunit M: HEP81_03316, HEP81_03347; NADH-quinone oxidoreductase subunit N: HEP81_03315, nuoN (HEP81_03346).
  D-Ribose 5-phosphate <=> 5-Phospho-alpha-D-ribose 1-diphosphate. ATP + D-Ribose 5-phosphate <=> AMP + 5-Phospho-alpha-D-ribose 1-diphosphate (R01049, EC 2.7.6.1). Catalysed by ribose-phosphate pyrophosphokinase: HEP81_00733, HEP81_04527.
  D-Ribose 5-phosphate + D-Glyceraldehyde 3-phosphate + L-Glutamine <=> Pyridoxal phosphate. D-Ribose 5-phosphate + D-Glyceraldehyde 3-phosphate + L-Glutamine <=> Pyridoxal phosphate + L-Glutamate + 3 H2O + Orthophosphate (R10089, EC 4.3.3.6). Catalysed by pyridoxal 5'-phosphate synthase pdxS subunit: pdxS (HEP81_06264); pyridoxal 5'-phosphate synthase pdxT subunit: pdxT (HEP81_06265).
  2-Oxoadipate <=> Glutaryl-CoA. 2-Oxoadipate + CoA + NAD+ <=> Glutaryl-CoA + CO2 + NADH + H+ (R01933, EC 1.2.1.-). Catalysed by dihydrolipoyl dehydrogenase: pdhD, lpdA_1, lpdA_2.
  Malonyl-[acyl-carrier protein] + Hexadecanoyl-[acp] <=> 3-Oxostearoyl-[acp]. Hexadecanoyl-[acp] + Malonyl-[acyl-carrier protein] <=> 3-Oxostearoyl-[acp] + Acyl-carrier protein + CO2 (R07762, EC 2.3.1.179). Catalysed by 3-oxoacyl-[acyl-carrier-protein] synthase II: HEP81_00970, fabF_1, fabF_2.
  3-Oxostearoyl-[acp] <=> (3R)-3-Hydroxyoctadecanoyl-[acyl-carrier protein]. 3-Oxostearoyl-[acp] + NADPH + H+ <=> (3R)-3-Hydroxyoctadecanoyl-[acyl-carrier protein] + NADP+ (R07763, EC 1.1.1.100). Catalysed by 3-oxoacyl-[acyl-carrier protein] reductase: HEP81_00270, HEP81_00541, HEP81_02057, HEP81_04026, HEP81_05753, HEP81_05938, fabG, HEP81_06451, HEP81_07955.
  Octanoic acid <=> [Lipoyl-carrier protein E2]-N6-octanoyl-L-lysine. ATP + Octanoic acid + Lipoyl-carrier protein E2 <=> [Lipoyl-carrier protein E2]-N6-octanoyl-L-lysine + AMP + Diphosphate (R12429, EC 6.3.1.20). Catalysed by lipoate---protein ligase: HEP81_01427.
  Retinol <=> Retinal. Retinol + NAD+ <=> Retinal + NADH + H+ (R02124, EC 1.1.1.1). Catalysed by alcohol dehydrogenase: adh (HEP81_07375); S-(hydroxymethyl)glutathione dehydrogenase / alcohol dehydrogenase: HEP81_05449, HEP81_06067; alcohol dehydrogenase, propanol-preferring: HEP81_05067, HEP81_07040.
  CoA <=> Acyl-carrier protein. CoA + Apo-[acyl-carrier protein] <=> Adenosine 3',5'-bisphosphate + Acyl-carrier protein (R01625, EC 2.7.8.7, 2.7.8.-). Catalysed by holo-[acyl-carrier protein] synthase: HEP81_03218; enterobactin synthetase component D / holo-[acyl-carrier protein] synthase: HEP81_01231; 4'-phosphopantetheinyl transferase: HEP81_00816, HEP81_01735, HEP81_07932, HEP81_07946.
  Acyl-carrier protein <=> Pantetheine 4'-phosphate. Acyl-carrier protein + H2O <=> Pantetheine 4'-phosphate + Apo-[acyl-carrier protein] (R01623, EC 3.1.4.14). Catalysed by [acyl-carrier-protein] phosphodiesterase: HEP81_01232.
  Hexadecanoyl-[acp] <=> Hexadecenoyl-[acyl-carrier protein]. Hexadecanoyl-[acp] + 2 Reduced ferredoxin + Oxygen + 2 H+ <=> Hexadecenoyl-[acyl-carrier protein] + 2 Oxidized ferredoxin + 2 H2O (R08161, EC 1.14.19.2). Catalysed by acyl-[acyl-carrier protein] desaturase: HEP81_01211.
  Acetoacetyl-CoA <=> Acetoacetate. ATP + Acetoacetate + CoA <=> AMP + Diphosphate + Acetoacetyl-CoA (R01357, EC 6.2.1.16). Catalysed by acetoacetyl-CoA synthetase: HEP81_06403.
  Acetoacetyl-CoA <=> (S)-3-Hydroxybutanoyl-CoA. (S)-3-Hydroxybutanoyl-CoA + NADP+ <=> Acetoacetyl-CoA + NADPH + H+ (R01976, EC 1.1.1.157). Catalysed by 3-hydroxybutyryl-CoA dehydrogenase: HEP81_00977, HEP81_01389, HEP81_02662, HEP81_03642, HEP81_03830, HEP81_06183.
  (S)-3-Hydroxybutanoyl-CoA <=> (R)-3-Hydroxybutanoyl-CoA (R03276, EC 5.1.2.3). Catalysed by 3-hydroxyacyl-CoA dehydrogenase / enoyl-CoA hydratase / 3-hydroxybutyryl-CoA epimerase: HEP81_01199.
  Butanoyl-CoA <=> Crotonoyl-CoA. Butanoyl-CoA + NADP+ <=> Crotonoyl-CoA + NADPH + H+ (R09738, EC 1.3.1.86). Catalysed by crotonyl-CoA reductase: ccrA_1 (HEP81_01391).
  3-Oxopropanoate <=> beta-Alanine. beta-Alanine + 2-Oxoglutarate <=> 3-Oxopropanoate + L-Glutamate (R00908, EC 2.6.1.19, 2.6.1.55). Catalysed by 4-aminobutyrate aminotransferase: HEP81_01452; 4-aminobutyrate aminotransferase / (S)-3-amino-2-methylpropionate transaminase / 5-aminovalerate transaminase: gabT; taurine---2-oxoglutarate transaminase: HEP81_03666.
  Propanoyl-CoA <=> Propanoyl phosphate. Propanoyl-CoA + Orthophosphate <=> Propanoyl phosphate + CoA (R00921, EC 2.3.1.8). Catalysed by phosphate acetyltransferase: HEP81_02627.
  Methylmalonate <=> (R)-Methylmalonyl-CoA. Methylmalonate + CoA + ATP <=> (R)-Methylmalonyl-CoA + AMP + Diphosphate (R03383, EC 6.2.1.-). Catalysed by malonyl-CoA/methylmalonyl-CoA synthetase: HEP81_05327.
  Propanoyl-CoA <=> 2-Methylacetoacetyl-CoA. Propanoyl-CoA + Acetyl-CoA <=> CoA + 2-Methylacetoacetyl-CoA (R00927, EC 2.3.1.16). Catalysed by acetyl-CoA acyltransferase: HEP81_05414, HEP81_05755, HEP81_01959, HEP81_06466.
  Propanoyl-CoA <=> Enzyme N6-(S-propyldihydrolipoyl)lysine. Propanoyl-CoA + Enzyme N6-(dihydrolipoyl)lysine <=> CoA + Enzyme N6-(S-propyldihydrolipoyl)lysine (R10998, EC 2.3.1.168). Catalysed by 2-oxoisovalerate dehydrogenase E2 component (dihydrolipoyl transacylase): HEP81_03810, HEP81_03823.
  Fumarate <=> L-Aspartate. L-Aspartate <=> Fumarate + Ammonia (R00490, EC 4.3.1.1). Catalysed by aspartate ammonia-lyase: aspA (HEP81_06910).
  L-Glutamate <=> L-Glutamine. L-Glutamine + H2O <=> L-Glutamate + Ammonia (R00256, EC 3.5.1.2, 6.3.5.5). Catalysed by glutaminase: HEP81_06911; carbamoyl-phosphate synthase large subunit: HEP81_06302; carbamoyl-phosphate synthase small subunit: HEP81_06301; phosphoribosylformylglycinamidine synthase subunit PurQ / glutaminase: purQ.
  L-Glutamate <=> D-Glutamate (R00260, EC 5.1.1.3). Catalysed by glutamate racemase: HEP81_06870.
  2-Oxoglutarate <=> L-Glutamate. 2 L-Glutamate + NADP+ <=> L-Glutamine + 2-Oxoglutarate + NADPH + H+ (R00114, EC 1.4.1.13). Catalysed by glutamate synthase (NADPH) large chain: HEP81_05747; glutamate synthase (NADPH) small chain: HEP81_05748, HEP81_05808.
  L-Glutamate <=> (S)-1-Pyrroline-5-carboxylate. (S)-1-Pyrroline-5-carboxylate + NAD+ + 2 H2O <=> L-Glutamate + NADH + H+ (R00707, EC 1.2.1.88). Catalysed by 1-pyrroline-5-carboxylate dehydrogenase: pruA.
  2-Oxoglutarate <=> L-Glutamate. L-Glutamate + NAD+ + H2O <=> 2-Oxoglutarate + Ammonia + NADH + H+ (R00243, EC 1.4.1.2, 1.4.1.3). Catalysed by glutamate dehydrogenase (NAD(P)+): HEP81_01145; glutamate dehydrogenase: HEP81_04838.
  Glycine + 2-Oxoglutarate <=> Glyoxylate + L-Glutamate. Glycine + H2O + Oxygen <=> Glyoxylate + Ammonia + Hydrogen peroxide (R00366, EC 1.4.3.3). Catalysed by D-amino-acid oxidase: HEP81_01193.
  Glyoxylate <=> 2-Hydroxy-3-oxopropanoate. 2 Glyoxylate <=> 2-Hydroxy-3-oxopropanoate + CO2 (R00013, EC 4.1.1.47). Catalysed by tartronate-semialdehyde synthase: gcl (HEP81_01821).
  (4R)-4-Hydroxy-2-oxoglutarate <=> L-erythro-4-Hydroxyglutamate. L-erythro-4-Hydroxyglutamate + 2-Oxoglutarate <=> (4R)-4-Hydroxy-2-oxoglutarate + L-Glutamate (R05052, EC 2.6.1.1). Catalysed by aspartate aminotransferase: HEP81_02700, HEP81_03286.
  L-erythro-4-Hydroxyglutamate <=> L-1-Pyrroline-3-hydroxy-5-carboxylate. L-1-Pyrroline-3-hydroxy-5-carboxylate + NAD+ + 2 H2O <=> L-erythro-4-Hydroxyglutamate + NADH + H+ (R04444, EC 1.2.1.88). Catalysed by 1-pyrroline-5-carboxylate dehydrogenase: pruA.
  L-erythro-4-Hydroxyglutamate <=> L-1-Pyrroline-3-hydroxy-5-carboxylate. L-1-Pyrroline-3-hydroxy-5-carboxylate + NADP+ + 2 H2O <=> L-erythro-4-Hydroxyglutamate + NADPH + H+ (R04445, EC 1.2.1.88). Catalysed by 1-pyrroline-5-carboxylate dehydrogenase: pruA.
  L-erythro-4-Hydroxyglutamate <=> L-4-Hydroxyglutamate semialdehyde. L-erythro-4-Hydroxyglutamate + NADH + H+ <=> L-4-Hydroxyglutamate semialdehyde + NAD+ + H2O (R05051, EC 1.2.1.88). Catalysed by 1-pyrroline-5-carboxylate dehydrogenase: pruA.
  Glyoxylate <=> Glycolate. Glycolate + Acceptor <=> Glyoxylate + Reduced acceptor (R00476, EC 1.1.99.14). Catalysed by glycolate dehydrogenase FAD-linked subunit: HEP81_04897.
  Hydroxypyruvate <=> 2-Hydroxy-3-oxopropanoate (R01394, EC 5.3.1.22). Catalysed by hydroxypyruvate isomerase: HEP81_01817.
  Glycine <=> L-2-Amino-3-oxobutanoic acid. Acetyl-CoA + Glycine <=> CoA + L-2-Amino-3-oxobutanoic acid (R00371, EC 2.3.1.29). Catalysed by glycine C-acetyltransferase: HEP81_01135.
  Glycine <=> L-Threonine. L-Threonine <=> Glycine + Acetaldehyde (R00751, EC 4.1.2.48). Catalysed by threonine aldolase: HEP81_06805.
  L-Threonine <=> L-2-Amino-3-oxobutanoic acid. L-Threonine + NAD+ <=> L-2-Amino-3-oxobutanoic acid + NADH + H+ (R01465, EC 1.1.1.103). Catalysed by threonine 3-dehydrogenase: HEP81_01136.
  L-Aspartate <=> D-Aspartate (R00491, EC 5.1.1.13). Catalysed by aspartate racemase: HEP81_00490.
  (S)-Lactate <=> Acetate. (S)-Lactate + Oxygen <=> Acetate + CO2 + H2O (R00319, EC 1.13.12.4). Catalysed by lactate 2-monooxygenase: HEP81_04438.
  Acetate <=> Acetyl-CoA. ATP + Acetate + CoA <=> ADP + Acetyl-CoA + Orthophosphate (R00229, EC 6.2.1.13). Catalysed by acetate---CoA ligase (ADP-forming): HEP81_04353.
  Acetate <=> Acetyl adenylate. ATP + Acetate <=> Diphosphate + Acetyl adenylate (R00316, EC 6.2.1.1). Catalysed by acetyl-CoA synthetase: HEP81_01069, HEP81_01824, HEP81_03618, HEP81_07407.
  Acetyl adenylate <=> Acetyl-CoA. Acetyl adenylate + CoA <=> AMP + Acetyl-CoA (R00236, EC 6.2.1.1). Catalysed by acetyl-CoA synthetase: HEP81_01069, HEP81_01824, HEP81_03618, HEP81_07407.
  Acetaldehyde <=> Acetate. Acetaldehyde + NAD+ + H2O <=> Acetate + NADH + H+ (R00710, EC 1.2.1.3). Catalysed by aldehyde dehydrogenase (NAD+): HEP81_03058, HEP81_03553, HEP81_05430, HEP81_06066.
  Acetaldehyde <=> Acetate. Acetaldehyde + NADP+ + H2O <=> Acetate + NADPH + H+ (R00711, EC 1.2.1.-). Catalysed by aldehyde dehydrogenase: HEP81_06735.
  Phosphonoacetaldehyde <=> Phosphonoacetate. Phosphonoacetaldehyde + NAD+ + H2O <=> Phosphonoacetate + NADH + H+ (R04251, EC 1.2.1.-). Catalysed by phosphonoacetaldehyde dehydrogenase: HEP81_01771.
  Acetyl phosphate <=> Acetate. Acetyl phosphate + H2O <=> Acetate + Orthophosphate (R00317, EC 3.6.1.7). Catalysed by acylphosphatase: HEP81_02451.
  Pyruvate <=> L-Cysteine. L-Cysteine + H2O <=> Hydrogen sulfide + Pyruvate + Ammonia (R00782, EC 4.4.1.1, 4.4.1.13, 4.4.1.28). Catalysed by cystathionine gamma-lyase: HEP81_03932; cysteine-S-conjugate beta-lyase: HEP81_00637; L-cysteine desulfidase: HEP81_06857.
  L-Cystine <=> Thiocysteine. L-Cystine + H2O <=> Pyruvate + Ammonia + Thiocysteine (R02408, EC 4.4.1.1, 4.4.1.13). Catalysed by cystathionine gamma-lyase: HEP81_03932; cysteine-S-conjugate beta-lyase: HEP81_00637.
  L-Cysteate <=> 3-Sulfopyruvate. L-Cysteate + 2-Oxoglutarate <=> 3-Sulfopyruvate + L-Glutamate (R02433, EC 2.6.1.1). Catalysed by aspartate aminotransferase: HEP81_02700, HEP81_03286.
  L-Cysteate <=> Pyruvate. L-Cysteate + H2O <=> Pyruvate + HSO3- + Ammonia (R07634, EC 4.4.1.25). Catalysed by L-cysteate sulfo-lyase: HEP81_00770.
  D-Alanine <=> D-Alanyl-D-alanine. ATP + 2 D-Alanine <=> ADP + Orthophosphate + D-Alanyl-D-alanine (R01150, EC 6.3.2.4). Catalysed by D-alanine-D-alanine ligase: HEP81_02473.
  Pyruvate <=> Mercaptopyruvate. Mercaptopyruvate + Thioredoxin <=> Hydrogen sulfide + Pyruvate + Thioredoxin disulfide (R03105, EC 2.8.1.2). Catalysed by thiosulfate/3-mercaptopyruvate sulfurtransferase: HEP81_02198, HEP81_04148.
  Pyruvate <=> Acetate. Pyruvate + Ubiquinone + H2O <=> Acetate + Ubiquinol + CO2 (R03145, EC 1.2.5.1). Catalysed by pyruvate dehydrogenase (quinone): HEP81_01348, HEP81_01850, HEP81_07675.
  3-Sulfinylpyruvate <=> 3-Sulfino-L-alanine. 3-Sulfino-L-alanine + 2-Oxoglutarate <=> 3-Sulfinylpyruvate + L-Glutamate (R02619, EC 2.6.1.1). Catalysed by aspartate aminotransferase: HEP81_02700, HEP81_03286.
  L-Cysteine + [Enzyme]-cysteine <=> [Enzyme]-S-sulfanylcysteine. [Enzyme]-cysteine + L-Cysteine <=> [Enzyme]-S-sulfanylcysteine + L-Alanine (R07460, EC 2.8.1.7). Catalysed by cysteine desulfurase: HEP81_02555, HEP81_05613.
  3-Sulfino-L-alanine <=> Hypotaurine. 3-Sulfino-L-alanine <=> Hypotaurine + CO2 (R02466, EC 4.1.1.15). Catalysed by glutamate decarboxylase: HEP81_03551.
  Taurine <=> L-Cysteate. L-Cysteate <=> Taurine + CO2 (R01682, EC 4.1.1.15). Catalysed by glutamate decarboxylase: HEP81_03551.
  Taurine <=> Sulfoacetaldehyde. Taurine + 2-Oxoglutarate <=> Sulfoacetaldehyde + L-Glutamate (R01684, EC 2.6.1.55). Catalysed by taurine---2-oxoglutarate transaminase: HEP81_03666.
  Mercaptopyruvate <=> L-Cysteine. L-Cysteine + 2-Oxoglutarate <=> Mercaptopyruvate + Glutamate (R00896, EC 2.6.1.1). Catalysed by aspartate aminotransferase: HEP81_02700, HEP81_03286.
  Phosphoenolpyruvate <=> Pyruvate. Nucleoside triphosphate + Pyruvate <=> NDP + Phosphoenolpyruvate (R02320, EC 2.7.1.40). Catalysed by pyruvate kinase: pyk_1, pyk_2.
  Phosphoenolpyruvate <=> Enolpyruvoyl-2-diphospho-5'-guanosine. Phosphoenolpyruvate + GTP <=> Enolpyruvoyl-2-diphospho-5'-guanosine + Diphosphate (R12646, EC 2.7.7.105). Catalysed by 2-phospho-L-lactate/phosphoenolpyruvate guanylyltransferase: cofC.
  Enolpyruvoyl-2-diphospho-5'-guanosine <=> Dehydro coenzyme F420-0. Enolpyruvoyl-2-diphospho-5'-guanosine + 7,8-Didemethyl-8-hydroxy-5-deazariboflavin <=> GMP + Dehydro coenzyme F420-0 (R12648, EC 2.7.8.28). Catalysed by LPPG:FO 2-phospho-L-lactate transferase: HEP81_04780.
  Dehydro coenzyme F420-0 <=> Coenzyme F420-0. Coenzyme F420-0 + FMN <=> Dehydro coenzyme F420-0 + Reduced FMN (R12720, EC 1.3.8.17). Catalysed by dehydro coenzyme F420 reductase / coenzyme F420-0:L-glutamate ligase / coenzyme F420-1:gamma-L-glutamate ligase: HEP81_04779.
  Oxaloacetate <=> L-Aspartate. L-Aspartate + H2O + Oxygen <=> Oxaloacetate + Ammonia + Hydrogen peroxide (R00357, EC 1.4.3.16). Catalysed by L-aspartate oxidase: HEP81_03523.
  Glyoxylate <=> Glycolate. Glycolate + NAD+ <=> Glyoxylate + NADH + H+ (R00717, EC 1.1.1.26). Catalysed by glyoxylate reductase: HEP81_01779.
  2-Oxoglutarate <=> Succinyl-CoA. 2-Oxoglutarate + CoA + NAD+ <=> Succinyl-CoA + CO2 + NADH + H+ (R08549, EC 1.2.1.105). Catalysed by dihydrolipoyl dehydrogenase: pdhD, lpdA_1, lpdA_2; multifunctional 2-oxoglutarate metabolism enzyme: kgd.
  D-Glutamate <=> D-Glutamine. D-Glutamine + H2O <=> D-Glutamate + Ammonia (R01579, EC 3.5.1.2). Catalysed by glutaminase: HEP81_06911; phosphoribosylformylglycinamidine synthase subunit PurQ / glutaminase: purQ.
  (3S)-Citramalyl-CoA <=> Itaconyl-CoA. (3S)-Citramalyl-CoA <=> Itaconyl-CoA + H2O (R02491, EC 4.2.1.56). Catalysed by itaconyl-CoA hydratase: HEP81_01295.
  (3S)-Citramalyl-CoA <=> (S)-2-Methylmalate. Succinyl-CoA + (S)-2-Methylmalate <=> Succinate + (3S)-Citramalyl-CoA (R03154, EC 2.8.3.22). Catalysed by itaconate CoA-transferase: HEP81_06057.
  trans,trans-Farnesyl diphosphate <=> (1E,4S,5E,7R)-Germacra-1(10),5-dien-11-ol. trans,trans-Farnesyl diphosphate + H2O <=> (1E,4S,5E,7R)-Germacra-1(10),5-dien-11-ol + Diphosphate (R07647, EC 4.2.3.22). Catalysed by germacradienol/geosmin synthase: HEP81_01918.
  2-Methylpropanoyl-CoA <=> 2-Methylprop-2-enoyl-CoA. 2-Methylpropanoyl-CoA + Acceptor <=> 2-Methylprop-2-enoyl-CoA + Reduced acceptor (R02661, EC 1.3.8.1, 1.3.8.5, 1.3.8.7). Catalysed by butyryl-CoA dehydrogenase: HEP81_01650; acyl-CoA dehydrogenase: HEP81_02104, HEP81_06085, HEP81_07565, HEP81_07620; short-chain 2-methylacyl-CoA dehydrogenase: HEP81_05017.
  2-Methylprop-2-enoyl-CoA <=> (S)-3-Hydroxyisobutyryl-CoA. 2-Methylprop-2-enoyl-CoA + H2O <=> (S)-3-Hydroxyisobutyryl-CoA (R04224, EC 4.2.1.17). Catalysed by enoyl-CoA hydratase: HEP81_02589; 3-hydroxyacyl-CoA dehydrogenase / enoyl-CoA hydratase / 3-hydroxybutyryl-CoA epimerase: HEP81_01199.
  (S)-3-Hydroxyisobutyrate <=> (S)-Methylmalonate semialdehyde. (S)-3-Hydroxyisobutyrate + NAD+ <=> (S)-Methylmalonate semialdehyde + NADH + H+ (R05066, EC 1.1.1.31). Catalysed by 3-hydroxyisobutyrate dehydrogenase: HEP81_01249, HEP81_04486.
  (S)-Methylmalonate semialdehyde <=> Propanoyl-CoA. (S)-Methylmalonate semialdehyde + CoA + NAD+ <=> Propanoyl-CoA + CO2 + NADH + H+ (R00935, EC 1.2.1.27). Catalysed by malonate-semialdehyde dehydrogenase (acetylating) / methylmalonate-semialdehyde dehydrogenase: mmsA.
  (S)-Methylmalonate semialdehyde <=> Methylmalonate. (S)-Methylmalonate semialdehyde + NAD+ + H2O <=> Methylmalonate + NADH + H+ (R03869, EC 1.2.1.3). Catalysed by aldehyde dehydrogenase (NAD+): HEP81_03058, HEP81_03553, HEP81_05430, HEP81_06066.
  (S)-Methylmalonate semialdehyde <=> L-3-Aminoisobutanoate. L-3-Aminoisobutanoate + 2-Oxoglutarate <=> (S)-Methylmalonate semialdehyde + L-Glutamate (R04188, EC 2.6.1.22). Catalysed by 4-aminobutyrate aminotransferase / (S)-3-amino-2-methylpropionate transaminase / 5-aminovalerate transaminase: gabT.
  2-Methylpropanoyl-CoA <=> [Dihydrolipoyllysine-residue (2-methylpropanoyl)transferase] S-(2-methylpropanoyl)dihydrolipoyllysine. 2-Methylpropanoyl-CoA + Enzyme N6-(dihydrolipoyl)lysine <=> CoA + [Dihydrolipoyllysine-residue (2-methylpropanoyl)transferase] S-(2-methylpropanoyl)dihydrolipoyllysine (R02662, EC 2.3.1.168). Catalysed by 2-oxoisovalerate dehydrogenase E2 component (dihydrolipoyl transacylase): HEP81_03810, HEP81_03823.
  Phenylpyruvate <=> 2-Hydroxyphenylacetate. Phenylpyruvate + Oxygen <=> 2-Hydroxyphenylacetate + CO2 (R01372, EC 1.13.11.27). Catalysed by 4-hydroxyphenylpyruvate dioxygenase: hppD.
  2-Phenylacetamide <=> Phenylacetic acid. 2-Phenylacetamide + H2O <=> Phenylacetic acid + Ammonia (R02540, EC 3.5.1.4). Catalysed by amidase: HEP81_00858, HEP81_00900, HEP81_01070, HEP81_03333.
  Maleylpyruvate <=> 3-Fumarylpyruvate (R03868, EC 5.2.1.4). Catalysed by maleylpyruvate isomerase: HEP81_05829, HEP81_06820, HEP81_07604.
  L-Phenylalanine <=> 2-Phenylacetamide. L-Phenylalanine + Oxygen <=> 2-Phenylacetamide + CO2 (R00698, EC 1.11.1.21). Catalysed by catalase-peroxidase: HEP81_07267.
  L-Tyrosine + 3,4-Dihydroxy-L-phenylalanine <=> Dopaquinone. 3,4-Dihydroxy-L-phenylalanine + L-Tyrosine + Oxygen <=> Dopaquinone + 3,4-Dihydroxy-L-phenylalanine + H2O (R02078, EC 1.14.18.1). Catalysed by tyrosinase: HEP81_05088.
  (S)-4-Hydroxymandelate <=> 4-Hydroxyphenylglyoxylate. (S)-4-Hydroxymandelate + Oxygen <=> 4-Hydroxyphenylglyoxylate + Hydrogen peroxide (R06633, EC 1.1.3.46). Catalysed by 4-hydroxymandelate oxidase: HEP81_07478.
  Mandelonitrile <=> Prunasin. Prunasin + H2O <=> Mandelonitrile + D-Glucose (R02558, EC 3.2.1.21). Catalysed by beta-glucosidase: HEP81_02508, HEP81_07907; beta-glucosidase: HEP81_01257, HEP81_04998, HEP81_05252.
  Prunasin <=> Amygdalin. Prunasin + D-Glucose <=> Amygdalin + H2O (R02985, EC 3.2.1.21). Catalysed by beta-glucosidase: HEP81_02508, HEP81_07907; beta-glucosidase: HEP81_01257, HEP81_04998, HEP81_05252.
  Quercetin <=> Isoquercitrin. Isoquercitrin + H2O <=> Quercetin + beta-D-Glucose (R13065, EC 3.2.1.21). Catalysed by beta-glucosidase: HEP81_02508, HEP81_07907; beta-glucosidase: HEP81_01257, HEP81_04998, HEP81_05252.
  4-Coumaryl alcohol <=> p-Hydroxyphenyl lignin (R04007, EC 1.11.1.21). Catalysed by catalase-peroxidase: HEP81_07267.
  Coniferyl alcohol <=> Guaiacyl lignin (R02596, EC 1.11.1.21). Catalysed by catalase-peroxidase: HEP81_07267.
  Sinapyl alcohol <=> Syringyl lignin (R03919, EC 1.11.1.21). Catalysed by catalase-peroxidase: HEP81_07267.
  Itaconate <=> Itaconyl-CoA. ATP + Itaconate + CoA <=> ADP + Orthophosphate + Itaconyl-CoA (R02404, EC 6.2.1.5). Catalysed by succinyl-CoA synthetase alpha subunit: sucD; succinyl-CoA synthetase beta subunit: sucC.
  Itaconate <=> Itaconyl-CoA. Succinyl-CoA + Itaconate <=> Succinate + Itaconyl-CoA (R02407, EC 2.8.3.-). Catalysed by itaconate CoA-transferase: HEP81_06057.
  2-Deoxy-5-keto-D-gluconic acid 6-phosphate <=> 2-Deoxy-5-keto-D-gluconic acid. 2-Deoxy-5-keto-D-gluconic acid + ATP <=> 2-Deoxy-5-keto-D-gluconic acid 6-phosphate + ADP (R05661, EC 2.7.1.92). Catalysed by 5-dehydro-2-deoxygluconokinase: iolC (HEP81_05069).
  D-Fructose 6-phosphate <=> D-Fructose 1,6-bisphosphate. Diphosphate + D-Fructose 6-phosphate <=> Orthophosphate + D-Fructose 1,6-bisphosphate (R00764, EC 2.7.1.90). Catalysed by ATP-dependent phosphofructokinase / diphosphate-dependent phosphofructokinase: HEP81_02626, HEP81_05648, HEP81_06594.
  D-Ribulose 5-phosphate <=> D-Ribulose. ATP + D-Ribulose <=> ADP + D-Ribulose 5-phosphate (R01526, EC 2.7.1.16). Catalysed by L-ribulokinase: araB (HEP81_00375).
  GTP <=> Guanosine 3'-diphosphate 5'-triphosphate. ATP + GTP <=> AMP + Guanosine 3'-diphosphate 5'-triphosphate (R00429, EC 2.7.6.5). Catalysed by GTP diphosphokinase / guanosine-3',5'-bis(diphosphate) 3'-diphosphatase: HEP81_02258, HEP81_06274.
  Guanosine 3'-diphosphate 5'-triphosphate <=> Guanosine 3',5'-bis(diphosphate). Guanosine 3'-diphosphate 5'-triphosphate + H2O <=> Guanosine 3',5'-bis(diphosphate) + Orthophosphate (R03409, EC 3.6.1.11, 3.6.1.40). Catalysed by exopolyphosphatase / guanosine-5'-triphosphate,3'-diphosphate pyrophosphatase: HEP81_00565, HEP81_03496, HEP81_04557.
  Guanosine 3',5'-bis(diphosphate) <=> GDP. Guanosine 3',5'-bis(diphosphate) + H2O <=> GDP + Diphosphate (R00336, EC 3.1.7.2). Catalysed by GTP diphosphokinase / guanosine-3',5'-bis(diphosphate) 3'-diphosphatase: HEP81_02258, HEP81_06274.
  GDP <=> GTP. GTP + Pyruvate <=> GDP + Phosphoenolpyruvate (R00430, EC 2.7.1.40). Catalysed by pyruvate kinase: pyk_1, pyk_2.
  GTP <=> 3',5'-Cyclic GMP. GTP <=> 3',5'-Cyclic GMP + Diphosphate (R00434, EC 4.6.1.1). Catalysed by adenylate cyclase: HEP81_03041.
  Guanine <=> GMP. GMP + Diphosphate <=> Guanine + 5-Phospho-alpha-D-ribose 1-diphosphate (R01229, EC 2.4.2.8). Catalysed by hypoxanthine phosphoribosyltransferase: HEP81_03542.
  Xanthine <=> Xanthosine 5'-phosphate. Xanthosine 5'-phosphate + Diphosphate <=> Xanthine + 5-Phospho-alpha-D-ribose 1-diphosphate (R02142, EC 2.4.2.8). Catalysed by hypoxanthine phosphoribosyltransferase: HEP81_03542.
  Xanthosine 5'-phosphate <=> Xanthosine. Xanthosine 5'-phosphate + H2O <=> Xanthosine + Orthophosphate (R02719, EC 3.1.3.5). Catalysed by 5'-nucleotidase: HEP81_06153; 5'-nucleotidase: HEP81_04966.
  Xanthosine <=> Xanthine. Xanthosine + Orthophosphate <=> Xanthine + alpha-D-Ribose 1-phosphate (R02297, EC 2.4.2.1). Catalysed by purine-nucleoside phosphorylase: HEP81_03054.
  dGTP <=> dGMP. dGTP + H2O <=> dGMP + Diphosphate (R01855, EC 3.6.1.-). Catalysed by XTP/dITP diphosphohydrolase: HEP81_04933.
  dGTP <=> Deoxyguanosine. dGTP + H2O <=> Deoxyguanosine + Triphosphate (R01856, EC 3.1.5.1). Catalysed by dGTPase: HEP81_05305.
  Deoxyguanosine <=> dGMP. dGMP + H2O <=> Deoxyguanosine + Orthophosphate (R01968, EC 3.1.3.5). Catalysed by 5'-nucleotidase: HEP81_06153; 5'-nucleotidase: HEP81_04966.
  Deoxyguanosine <=> Guanine. Deoxyguanosine + Orthophosphate <=> Guanine + 2-Deoxy-D-ribose 1-phosphate (R01969, EC 2.4.2.1). Catalysed by purine-nucleoside phosphorylase: HEP81_03054.
  Tetrahydrofolate <=> 10-Formyltetrahydrofolate. 10-Formyltetrahydrofolate + H2O <=> Formate + Tetrahydrofolate (R00944, EC 3.5.1.10). Catalysed by formyltetrahydrofolate deformylase: purU (HEP81_04329).
